AGORA 1.03 Faecalibacterium prausnitzii SL3/3: Fatty acid oxidation
Organism: Faecalibacterium prausnitzii SL3/3
8 reactions and 4 genes.

1. acetyl-CoA C-acyltransferase (butanoyl-CoA) (r) (ACACT2r), EC 2.3.1.16, 2.3.1.9
   Acetyl-CoA + Butanoyl-CoA <-> 3-Oxohexanoyl-CoA + CoA  (cytosol)
   Genes: g.2830.peg.2742 or g.2830.peg.2742

2. acetyl-CoA C-acyltransferase (hexanoyl-CoA) (r) (ACACT3r), EC 2.3.1.9
   Acetyl-CoA + Hexanoyl-CoA (n-C6:0CoA) <-> 3-Oxooctanoyl-CoA + CoA  (cytosol)
   Genes: g.2830.peg.2742

3. acetyl-CoA C-acyltransferase (octanoyl-CoA) (r) (ACACT4r), EC 2.3.1.16, 2.3.1.9
   Acetyl-CoA + Octanoyl-CoA (n-C8:0CoA) <-> 3-Oxodecanoyl-CoA + CoA  (cytosol)
   Genes: g.2830.peg.2742

4. acetyl-CoA C-acyltransferase (decanoyl-CoA) (r) (ACACT5r), EC 2.3.1.9
   Acetyl-CoA + Decanoyl-CoA (n-C10:0CoA) <-> 3-Oxododecanoyl-CoA + CoA  (cytosol)
   Genes: g.2830.peg.2742

5. acetyl-CoA C-acyltransferase (dodecanoyl-CoA) (r) (ACACT6r), EC 2.3.1.16, 2.3.1.9
   Acetyl-CoA + Dodecanoyl-CoA (n-C12:0CoA) <-> 3-Oxotetradecanoyl-CoA + CoA  (cytosol)
   Genes: g.2830.peg.2742

6. acetyl-CoA C-acyltransferase (tetradecanoyl-CoA) (r) (ACACT7r), EC 2.3.1.155, 2.3.1.16, 2.3.1.9
   Acetyl-CoA + Tetradecanoyl-CoA (n-C14:0CoA) <-> 3-oxopalmitoyl-CoA(4-) + CoA  (cytosol)
   Genes: g.2830.peg.2742

7. Acetyl Coenzyme A Acp Transacylase (ACOATA), EC 2.3.1.-, 2.3.1.179, 2.3.1.180
   acyl carrier protein + Acetyl-CoA <-> Acetyl-ACP + CoA  (cytosol)
   Genes: g.2830.peg.473 and g.2830.peg.464

8. Malonyl Coenzyme A-Acp Transacylase (MCOATA), EC 2.3.1.-, 2.3.1.0, 2.3.1.39
   acyl carrier protein + Malonyl-CoA <-> CoA + Malonyl-[acyl-carrier protein]  (cytosol)
   Genes: g.2830.peg.222

Genes: g.2830.peg.2742, g.2830.peg.473, g.2830.peg.464, g.2830.peg.222